Pentose phosphate pathway in Halomonas
Subsystem of HalomonasmodelV3 (EnuhBlaise/Halomonas-elongata-Genome-Scale-Model), a genome-scale metabolic model of Halomonas. It holds 11 reactions and 15 genes.
The model file names no subsystems; reactions are grouped by the subsystem or pathway that their identifiers have in BiGG, VMH, KEGG or MetaCyc, so a group may be only a fragment of its pathway.

1. Glucose 6-phosphate dehydrogenase, EC 1.1.1.49
   D-Glucose 6-phosphate + NADP+ ⇌ 6-phospho-D-glucono-1,5-lactone + H+ + NADPH  (cytosol)
   Genes: fig_2745_489_peg_690

2. 6-phosphogluconolactonase, EC 3.1.1.31
   6-phospho-D-glucono-1,5-lactone + H2O → 6-Phospho-D-gluconate + H+  (cytosol)
   Genes: fig_2745_489_peg_691

3. 6-phosphogluconate dehydratase, EC 4.2.1.12
   6-Phospho-D-gluconate → 2-Dehydro-3-deoxy-D-gluconate 6-phosphate + H2O  (cytosol)
   Genes: fig_2745_489_peg_696

4. 2-dehydro-3-deoxy-phosphogluconate aldolase, EC 4.1.2.55
   2-Dehydro-3-deoxy-D-gluconate 6-phosphate → Glyceraldehyde 3-phosphate + Pyruvate  (cytosol)
   Genes: fig_2745_489_peg_692

5. Transaldolase, EC 2.2.1.2
   Glyceraldehyde 3-phosphate + Sedoheptulose 7-phosphate ⇌ D-Erythrose 4-phosphate + D-Fructose 6-phosphate  (cytosol)
   Genes: fig_2745_489_peg_3208 or fig_2745_489_peg_3248 or fig_2745_489_peg_3883

6. Transketolase, EC 2.2.1.1
   D-Erythrose 4-phosphate + D-Xylulose 5-phosphate ⇌ D-Fructose 6-phosphate + Glyceraldehyde 3-phosphate  (cytosol)
   Genes: fig_2745_489_peg_3818 or fig_2745_489_peg_3937 or fig_2745_489_peg_3967 or (fig_2745_489_peg_3967 and fig_2745_489_peg_3968)

7. Transketolase, EC 2.2.1.1
   Alpha-D-Ribose 5-phosphate + D-Xylulose 5-phosphate ⇌ Glyceraldehyde 3-phosphate + Sedoheptulose 7-phosphate  (cytosol)
   Genes: fig_2745_489_peg_3818 or fig_2745_489_peg_3937 or fig_2745_489_peg_3967 or (fig_2745_489_peg_3967 and fig_2745_489_peg_3968)

8. Glucose 6 phosphate isomerase, EC 5.3.1.9
   D-Glucose 6-phosphate ⇌ Beta D glucose 6 phosphate  (cytosol)
   Genes: fig_2745_489_peg_892

9. Beta-D-Glucose-6-phosphate NADP+ 1-oxoreductase, EC 1.1.1.49
   NADP+ + Beta D glucose 6 phosphate → 6-phospho-D-glucono-1,5-lactone + H+ + NADPH  (cytosol)
   Genes: fig_2745_489_peg_690

10. Ribose-5-phosphate isomerase, EC 5.3.1.6
   Alpha-D-Ribose 5-phosphate ⇌ D-Ribulose 5-phosphate  (cytosol)
   Genes: fig_2745_489_peg_2513 or fig_2745_489_peg_3880

11. Ribulose 5-phosphate 3-epimerase, EC 5.1.3.1
   D-Ribulose 5-phosphate ⇌ D-Xylulose 5-phosphate  (cytosol)
   Genes: fig_2745_489_peg_2315

Genes: fig_2745_489_peg_692, fig_2745_489_peg_696, fig_2745_489_peg_690, fig_2745_489_peg_892, fig_2745_489_peg_691, fig_2745_489_peg_2315, fig_2745_489_peg_2513, fig_2745_489_peg_3880, fig_2745_489_peg_3208, fig_2745_489_peg_3248, fig_2745_489_peg_3883, fig_2745_489_peg_3818, fig_2745_489_peg_3937, fig_2745_489_peg_3967, fig_2745_489_peg_3968